Lactobacillus acidophilus strain KLDS 1.0901 (Tjmoutinho/Lactobacillus): Fatty acid elongation
Organism: Lactobacillus acidophilus
6 reactions and 1 gene.
The model file names no subsystems; reactions are grouped by the subsystem or pathway that their identifiers have in BiGG, VMH, KEGG or MetaCyc, so a group may be only a fragment of its pathway.

1. Hexanoyl-CoA:acetyl-CoA C-acyltransferase, EC 2.3.1.16
   Acetyl-CoA + Hexanoyl-CoA <-> CoA + 3-Oxooctanoyl-CoA  (cytosol)
   Genes: 1579__SBML_DOT1SBML_DOT__peg_._1358

2. Octanoyl-CoA:acetyl-CoA C-acyltransferase, EC 2.3.1.16
   Acetyl-CoA + Octanoyl-CoA <-> CoA + 3-Oxodecanoyl-CoA  (cytosol)
   Genes: 1579__SBML_DOT1SBML_DOT__peg_._1358

3. myristoyl-CoA:acetylCoA C-myristoyltransferase, EC 2.3.1.155, 2.3.1.16
   Acetyl-CoA + Myristoyl-CoA <-> CoA + 3-Oxopalmitoyl-CoA  (cytosol)
   Genes: 1579__SBML_DOT1SBML_DOT__peg_._1358

4. Decanoyl-CoA:acetyl-CoA C-acyltransferase, EC 2.3.1.16
   Acetyl-CoA + Decanoyl-CoA <-> CoA + 3-Oxododecanoyl-CoA  (cytosol)
   Genes: 1579__SBML_DOT1SBML_DOT__peg_._1358

5. butanoyl-CoA:acetyl-CoA C-butanoyltransferase, EC 2.3.1.16, 2.3.1.9
   Acetyl-CoA + Butyryl-CoA <-> CoA + 3-Oxohexanoyl-CoA  (cytosol)
   Genes: 1579__SBML_DOT1SBML_DOT__peg_._1358 or 1579__SBML_DOT1SBML_DOT__peg_._1358

6. Lauroyl-CoA:acetyl-CoA C-acyltransferase, EC 2.3.1.16
   Acetyl-CoA + Lauroyl-CoA <-> CoA + 3-Oxotetradecanoyl-CoA  (cytosol)
   Genes: 1579__SBML_DOT1SBML_DOT__peg_._1358